Glycine, serine and threonine metabolism in an organism or community that the file does not name
Subsystem of bin7.fa_assembly.RAST.mdl (vicru93/Community-scale-metabolic-modelling-in-AD), a genome-scale metabolic model of an organism or community that the file does not name. It holds 16 reactions and 38 genes.
The model file names no subsystems; reactions are grouped by the subsystem or pathway that their identifiers have in BiGG, VMH, KEGG or MetaCyc, so a group may be only a fragment of its pathway.

1. ATP:L-aspartate 4-phosphotransferase (rxn00337_c0), EC 2.7.2.4
   ATP + L-Aspartate <=> ADP + 4-Phospho-L-aspartate  (cytosol)
   Genes: bin7.fa_assembly.RAST.CDS.549_mRNA and bin7.fa_assembly.RAST.CDS.549
   Rhea 23779; KEGG R00480; MetaNetX MNXR96085

2. L-Aspartate-4-semialdehyde:NADP+ oxidoreductase (phosphorylating) (rxn01643_c0), EC 1.2.1.11
   NADPH + H+ + 4-Phospho-L-aspartate => NADP + Phosphate + L-Aspartate4-semialdehyde  (cytosol)
   Genes: bin7.fa_assembly.RAST.CDS.1590_mRNA and bin7.fa_assembly.RAST.CDS.1590
   Rhea 24287; KEGG R02291; MetaNetX MNXR96039

3. L-Homoserine:NAD+ oxidoreductase (rxn01301_c0), EC 1.1.1.3
   NAD + L-Homoserine <=> NADH + H+ + L-Aspartate4-semialdehyde  (cytosol)
   Genes: bin7.fa_assembly.RAST.CDS.547_mRNA and bin7.fa_assembly.RAST.CDS.547
   Rhea 15760; KEGG R01773; MetaNetX MNXR100735

4. L-Homoserine:NADP+ oxidoreductase (rxn01302_c0), EC 1.1.1.3
   NADP + L-Homoserine <=> NADPH + H+ + L-Aspartate4-semialdehyde  (cytosol)
   Genes: bin7.fa_assembly.RAST.CDS.547_mRNA and bin7.fa_assembly.RAST.CDS.547
   Rhea 15763, 15759; KEGG R01775; MetaNetX MNXR100734

5. Aminoacetone:oxygen oxidoreductase(deaminating)(flavin-containing) (rxn01833_c0), EC 1.4.3.4, 1.4.3.21
   H2O + O2 + Aminoacetone => NH3 + H2O2 + 2-Oxopropanal  (cytosol)
   Genes: bin7.fa_assembly.RAST.CDS.408_mRNA and bin7.fa_assembly.RAST.CDS.408
   Rhea 28189, 28187; KEGG R02529; MetaNetX MNXR95149

6. ATP:L-homoserine O-phosphotransferase (rxn01300_c0), EC 2.7.1.39
   ATP + L-Homoserine => ADP + H+ + O-Phospho-L-homoserine  (cytosol)
   Genes: bin7.fa_assembly.RAST.CDS.548 and bin7.fa_assembly.RAST.CDS.548_mRNA
   Rhea 13988; KEGG R01771; MetaNetX MNXR100737

7. glycine:lipoylprotein oxidoreductase (decarboxylating and acceptor-aminomethylating) (rxn06377_c0), EC 1.4.4.2
   Glycine + H+ + Lipoylprotein => CO2 + S-Aminomethyldihydrolipoylprotein  (cytosol)
   Genes: (bin7.fa_assembly.RAST.CDS.690 and bin7.fa_assembly.RAST.CDS.906_mRNA and bin7.fa_assembly.RAST.CDS.906 and bin7.fa_assembly.RAST.CDS.690_mRNA) or (bin7.fa_assembly.RAST.CDS.691_mRNA and bin7.fa_assembly.RAST.CDS.905 and bin7.fa_assembly.RAST.CDS.905_mRNA and bin7.fa_assembly.RAST.CDS.691)
   KEGG R03425; MetaNetX MNXR100067

8. S-aminomethyldihydrolipoylprotein:(6S)-tetrahydrofolate aminomethyltransferase (ammonia-forming) (rxn06600_c0), EC 2.1.2.10
   Tetrahydrofolate + S-Aminomethyldihydrolipoylprotein => NH3 + 5-10-Methylenetetrahydrofolate + Dihydrolipolprotein  (cytosol)
   Genes: bin7.fa_assembly.RAST.CDS.904 and bin7.fa_assembly.RAST.CDS.904_mRNA and bin7.fa_assembly.RAST.CDS.903_mRNA and bin7.fa_assembly.RAST.CDS.903
   Rhea 16948; KEGG R04125; MetaNetX MNXR142211, MNXR139249

9. 5,10-Methylenetetrahydrofolate:glycine hydroxymethyltransferase (rxn00692_c0), EC 2.1.2.1
   H2O + Glycine + 5-10-Methylenetetrahydrofolate <=> L-Serine + Tetrahydrofolate  (cytosol)
   Genes: bin7.fa_assembly.RAST.CDS.787_mRNA and bin7.fa_assembly.RAST.CDS.1682 and bin7.fa_assembly.RAST.CDS.1682_mRNA and bin7.fa_assembly.RAST.CDS.787
   Rhea 15484; KEGG R00945; MetaNetX MNXR139018, MNXR141852

10. L-serine ammonia-lyase (rxn00165_c0), EC 4.3.1.19, 4.3.1.17
   L-Serine => NH3 + Pyruvate  (cytosol)
   Genes: bin7.fa_assembly.RAST.CDS.1403_mRNA and bin7.fa_assembly.RAST.CDS.1403
   Rhea 19170, 19172; KEGG R00220; MetaNetX MNXR104339

11. L-serine hydro-lyase [adding 1-C-(indol-3-yl)glycerol 3-phosphate; L-tryptophan and glyceraldehyde-3-phosphate-forming] (rxn01964_c0), EC 4.2.1.20
   L-Serine + Indoleglycerol phosphate => H2O + L-Tryptophan + Glyceraldehyde3-phosphate  (cytosol)
   Genes: bin7.fa_assembly.RAST.CDS.394 and bin7.fa_assembly.RAST.CDS.393_mRNA and bin7.fa_assembly.RAST.CDS.393 and bin7.fa_assembly.RAST.CDS.394_mRNA
   Rhea 10533, 10535; KEGG R02722; MetaNetX MNXR104343

12. 3-Phospho-D-glycerate:NAD+ 2-oxidoreductase (rxn01101_c0), EC 1.1.1.95
   NAD + 3-Phosphoglycerate <=> NADH + H+ + 3-Phosphonooxypyruvate  (cytosol)
   Genes: bin7.fa_assembly.RAST.CDS.1058 and bin7.fa_assembly.RAST.CDS.1252_mRNA and bin7.fa_assembly.RAST.CDS.1427_mRNA and bin7.fa_assembly.RAST.CDS.1252 and bin7.fa_assembly.RAST.CDS.1427 and bin7.fa_assembly.RAST.CDS.1058_mRNA
   Rhea 12644; KEGG R01513; MetaNetX MNXR102527, MNXR132639

13. Succinyl-CoA:glycine C-succinyl-transferase(decarboxylating) (rxn00599_c0), EC 2.3.1.37
   Glycine + H+ + Succinyl-CoA => CoA + CO2 + 5-Aminolevulinate  (cytosol)
   Rhea 12922, 12924; KEGG R00830; MetaNetX MNXR95695

14. L-cystathionine cysteine-lyase (deaminating; 2-oxobutanoate-forming) (rxn00742_c0), EC 4.4.1.1
   H2O + Cystathionine => NH3 + L-Cysteine + 2-Oxobutyrate  (cytosol)
   Rhea 14008; KEGG R01001; MetaNetX MNXR134246, MNXR97012

15. L-threonine acetaldehyde-lyase (glycine-forming) (rxn00541_c0), EC 4.1.2.5
   Glycine + Acetaldehyde => L-Threonine  (cytosol)
   Rhea 19626, 19628; KEGG R00751; MetaNetX MNXR104833

16. L-threonine ammonia-lyase (2-oxobutanoate-forming) (rxn00737_c0), EC 4.3.1.19
   L-Threonine => NH3 + 2-Oxobutyrate  (cytosol)
   Rhea 22109, 22111; KEGG R00996; MetaNetX MNXR104714

Genes: bin7.fa_assembly.RAST.CDS.1403_mRNA, bin7.fa_assembly.RAST.CDS.1403, bin7.fa_assembly.RAST.CDS.549_mRNA, bin7.fa_assembly.RAST.CDS.549, bin7.fa_assembly.RAST.CDS.787_mRNA, bin7.fa_assembly.RAST.CDS.1682, bin7.fa_assembly.RAST.CDS.1682_mRNA, bin7.fa_assembly.RAST.CDS.787, bin7.fa_assembly.RAST.CDS.408_mRNA, bin7.fa_assembly.RAST.CDS.408, bin7.fa_assembly.RAST.CDS.547_mRNA, bin7.fa_assembly.RAST.CDS.547, bin7.fa_assembly.RAST.CDS.1590_mRNA, bin7.fa_assembly.RAST.CDS.1590, bin7.fa_assembly.RAST.CDS.548, bin7.fa_assembly.RAST.CDS.548_mRNA, bin7.fa_assembly.RAST.CDS.690, bin7.fa_assembly.RAST.CDS.906_mRNA, bin7.fa_assembly.RAST.CDS.906, bin7.fa_assembly.RAST.CDS.690_mRNA, bin7.fa_assembly.RAST.CDS.691_mRNA, bin7.fa_assembly.RAST.CDS.905, bin7.fa_assembly.RAST.CDS.905_mRNA, bin7.fa_assembly.RAST.CDS.691, bin7.fa_assembly.RAST.CDS.1058, bin7.fa_assembly.RAST.CDS.1252_mRNA, bin7.fa_assembly.RAST.CDS.1427_mRNA, bin7.fa_assembly.RAST.CDS.1252, bin7.fa_assembly.RAST.CDS.1427, bin7.fa_assembly.RAST.CDS.1058_mRNA, bin7.fa_assembly.RAST.CDS.904, bin7.fa_assembly.RAST.CDS.904_mRNA, bin7.fa_assembly.RAST.CDS.903_mRNA, bin7.fa_assembly.RAST.CDS.903, bin7.fa_assembly.RAST.CDS.394, bin7.fa_assembly.RAST.CDS.393_mRNA, bin7.fa_assembly.RAST.CDS.393, bin7.fa_assembly.RAST.CDS.394_mRNA